Ubiquinone and other terpenoid-quinone biosynthesis in Leuconostoc gelidum (strain JB7)
Subsystem of Path2Models BMID000000142171, a genome-scale metabolic model of Leuconostoc gelidum (strain JB7). It holds 13 reactions and 9 genes.
The model assigns no subsystems; reactions are grouped by the KEGG pathway of their KEGG reaction, so a group may be only a fragment of its pathway. Arrows are two-way because the pipeline did not curate directions.

reaction | equation | compartment | EC | gene rule | PMID
4-(2-carboxyphenyl)-4-oxobutanoyl-CoA dehydratase (cyclizing) | H2O + 1,4-dihydroxy-2-naphthoyl-CoA(4-) <=> H(+) + 4-(2'-carboxyphenyl)-4-oxobutyryl-CoA | intracellular | 4.1.3.36 | menB [C269_08970] | -
O-Succinylbenzoate:CoA ligase (AMP-forming) | diphosphate(3-) + AMP + 4-(2'-carboxyphenyl)-4-oxobutyryl-CoA <=> CoA + 2-succinatobenzoate + ATP | intracellular | 6.2.1.26 | C269_RS08985 [C269_08890] | -
(1R,6R)-6-hydroxy-2-succinylcyclohexa-2,4-diene-1-carboxylate hydrolyase (2-succinylbenzoate-forming) | 2-succinatobenzoate + H2O <=> (1R,6R)-2-(3-carboxylatopropanoyl)-6-hydroxycyclohexa-2,4-diene-1-carboxylate | intracellular | 4.2.1.113 | menC [C269_04510] | -
2-succinyl-6-hydroxy-2,4-cyclohexadiene-1-carboxylate synthase | (1R,6R)-2-(3-carboxylatopropanoyl)-6-hydroxycyclohexa-2,4-diene-1-carboxylate + pyruvate <=> 2-succinyl-5-enolpyruvyl-6-hydroxy-3-cyclohexene-1-carboxylate | intracellular | 4.2.99.20 | menH [C269_04505] | -
2-succinyl-5-enolpyruvyl-6-hydroxy-3-cyclohexene-1-carboxylate synthase | H(+) + 2-oxoglutarate + isochorismate(2-) <=> CO(2) + 2-succinyl-5-enolpyruvyl-6-hydroxy-3-cyclohexene-1-carboxylate | intracellular | 2.2.1.9 | menD [C269_04500] | -
all-trans-polyprenyl diphosphate:1,4-dihydroxy-2-naphthoate polyprenyltransferase | 1,4-dihydroxy-2-naphthoate + all-trans-Octaprenyl diphosphate <=> diphosphate(3-) + CO(2) + 2-Demethylmenaquinone | intracellular | 2.5.1.74 | C269_RS02090 [C269_02090] | -
S-adenosyl-L-methione:demethylmenaquinone methyltransferase | H(+) + S-adenosyl-L-homocysteine + Menaquinone <=> S-adenosyl-L-methionine + 2-Demethylmenaquinone | intracellular | 2.1.1.163 | ubiE [C269_08885] | -
R06859 | H(+) + Phylloquinone + S-adenosyl-L-homocysteine <=> S-adenosyl-L-methionine + demethylphylloquinone | intracellular | 2.1.1.163 | ubiE [C269_08885] | -
R06858 | 1,4-dihydroxy-2-naphthoate + Phytyl diphosphate <=> diphosphate(3-) + CO(2) + demethylphylloquinone | intracellular | 2.5.1.- | C269_RS02090 [C269_02090] | -
R08774 | S-adenosyl-L-homocysteine + 2-Polyprenyl-3-methyl-6-methoxy-1,4-benzoquinone <=> S-adenosyl-L-methionine + 2-Polyprenyl-6-methoxy-1,4-benzoquinone | intracellular | 2.1.1.201 | ubiE [C269_08885] | -
methyltransferase | H(+) + S-adenosyl-L-homocysteine + 2-Octaprenyl-3-methyl-6-methoxy-1,4-benzoquinone <=> S-adenosyl-L-methionine + 6-methoxy-2-octaprenyl-1,4-benzoquinone | intracellular | 2.1.1.163, 2.1.1.201 | ubiE [C269_08885] | -
chorismate hydroxymutase | chorismate(2-) <=> isochorismate(2-) | intracellular | 5.4.4.2, 5.4.99.6 | C269_RS04510 [C269_04495] | -
L-tyrosine:2-oxoglutarate aminotransferase | 2-oxoglutarate + L-tyrosine zwitterion <=> 3-(4-hydroxyphenyl)pyruvate + L-glutamate | intracellular | 2.6.1.1, 2.6.1.5, 2.6.1.57, 2.6.1.9 | hisC [C269_03025] | -